Cardiolipin Biosynthesis CL(22:5(4Z,7Z,10Z,13Z,16Z)/14:0/18:4(6Z,9Z,12Z,15Z)/18:0) (SMP0308355)

Organism: Mus musculus
Category: Metabolite Pathway / Metabolic

Summary
Cardiolipin (CL) is an important component of the inner mitochondrial membrane where it constitutes about 20% of the total lipid composition. It is essential for the optimal function of numerous enzymes that are involved in mitochondrial energy metabolism (Wikipedia). Cardiolipin biosynthesis occurs mainly in the mitochondria, but there also exists an alternative synthesis route for CDP-diacylglycerol that takes place in the endoplasmic reticulum. This second route may supplement this pathway. All membrane-localized enzymes are coloured dark green in the image. First, dihydroxyacetone phosphate (or glycerone phosphate) from glycolysis is used by the cytosolic enzyme glycerol-3-phosphate dehydrogenase [NAD(+)] to synthesize sn-glycerol 3-phosphate. Second, the mitochondrial outer membrane enzyme glycerol-3-phosphate acyltransferase esterifies an acyl-group to the sn-1 position of sn-glycerol 3-phosphate to form 1-acyl-sn-glycerol 3-phosphate (lysophosphatidic acid or LPA). Third, the enzyme 1-acyl-sn-glycerol-3-phosphate acyltransferase converts LPA into phosphatidic acid (PA or 1,2-diacyl-sn-glycerol 3-phosphate) by esterifying an acyl-group to the sn-2 position of the glycerol backbone. PA is then transferred to the inner mitochondrial membrane to continue cardiolipin synthesis. Fourth, magnesium-dependent phosphatidate cytidylyltransferase catalyzes the conversion of PA into CDP-diacylglycerol. Fifth, CDP-diacylglycerol--glycerol-3-phosphate 3-phosphatidyltransferase synthesizes phosphatidylglycerophosphate (PGP). Sixth, phosphatidylglycerophosphatase and protein-tyrosine phosphatase dephosphorylates PGP to form phosphatidylglycerol (PG). Last, cardiolipin synthase catalyzes the synthesis of cardiolipin by transferring a phosphatidyl group from a second CDP-diacylglycerol to PG. It requires a divalent metal cation cofactor.

References
PMID 3027100, PMID 3755721, PMID 3015943, PMID 1721057, PMID 16682971, PMID 16141072